KBase model GCF_000300455.3: superpathway of chorismate metabolism
Organism: Kosakonia sacchari SP1
3 reactions and 2 genes.
The model file names no subsystems; reactions are grouped by the subsystem or pathway that their identifiers have in BiGG, VMH, KEGG or MetaCyc, so a group may be only a fragment of its pathway.

1. GTP 7,8-8,9-dihydrolase, EC 3.5.4.16
   H2O + GTP -> Formate + H+ + 7,8-Dihydroneopterin 3'-triphosphate  (cytosol)
   Genes: folE [C813_RS30765]

2. ATP:2,3-dihydroxybenzoate adenylyltransferase, EC 2.7.7.58
   ATP + 2,3-Dihydroxybenzoate <-> PPi + (2,3-Dihydroxybenzoyl)adenylate  (cytosol)
   Genes: entE [C813_RS39785]

3. 1,4-dihydroxy-2-naphthoate octaprenyltransferase, EC 2.5.1.74
   1-4-Dihydroxy-2-naphthoate + Farnesylfarnesylgeraniol -> CO2 + PPi + 2-Demethylmenaquinol 8  (cytosol)

Genes: folE, entE